Arginine and proline metabolism in Bacteroides uniformis CL03T12C37
Subsystem of 997890.6 (emmamglass/PATHGENN), a genome-scale metabolic model of Bacteroides uniformis CL03T12C37. It holds 23 reactions and 21 genes.
The model file names no subsystems; reactions are grouped by the subsystem or pathway that their identifiers have in BiGG, VMH, KEGG or MetaCyc, so a group may be only a fragment of its pathway.
The model names genes by KEGG entries, such as bun:Bun01g_10090. These are probably homologs, not this organism's own genes.

reaction | equation | compartment | EC | gene rule | PMID
rxn35371_c: ARGDC | L-Arginine + H+ <=> Agmatine + CO2 | cytosol | 4.1.1.19 | bun:Bun01g_10090 | -
rxn30602_c: AGMATINE-DEIMINASE-RXN | H2O + Agmatine => N-Carbamoylputrescine + NH3 | cytosol | 3.5.3.12 | bhf:C3V43_03630 | -
rxn00853_c: N-Carbamoylputrescine amidohydrolase | N-Carbamoylputrescine + H2O + 2 H+ => CO2 + NH3 + Putrescine | cytosol | 3.5.1.53 | bun:Bun01g_27960 | -
rxn00855_c: Acetyl-Coa:Putrescine N-Acetyltransferase | Putrescine + Acetyl-CoA => N-Acetylputrescine + CoA + H+ | cytosol | 2.3.1.57 | bun:Bun01g_24870 or cazo:G3A45_09980 | -
rxn33452_c: Agmatinase | H2O + Agmatine => Urea + Putrescine | cytosol | 3.5.3.11 | chy:CHY_0471 | -
rxn28377_c: N-acetyl-L-citrulline amidohydrolase | N-Acetyl-L-citrulline + H2O <=> Citrulline + Acetate | cytosol | 3.5.1.16 | bun:Bun01g_04290 | -
rxn30596_c: 2-N-acetyl-L-ornithine amidohydrolase | N-Acetylornithine + H2O <=> Ornithine + Acetate | cytosol | 3.5.1.14, 3.5.1.16 | bun:Bun01g_04290 | -
rxn15949_c: carboxyspermidine carboxy-lyase (spermidine-forming) | (2S)-2-amino-5-[(3-aminopropyl)amino]pentanoate + H+ => Spermidine + CO2 | cytosol | 4.1.1.-, 4.1.1.96 | bun:Bun01g_24820 | -
rxn15950_c: carboxynorspermidine carboxy-lyase (norspermidine-forming) | (2S)-2-amino-4-[(3-aminopropyl)amino]butanoate + H+ => Bis(3-aminopropyl)amine + CO2 | cytosol | 4.1.1.-, 4.1.1.96 | bun:Bun01g_24820 | -
rxn30332_c: ACETYLGLUTKIN-RXN | N-Acetyl-L-glutamate + ATP <=> ADP + n-acetylglutamyl-phosphate | cytosol | 2.7.2.8 | bun:Bun01g_10100 | -
rxn30339_c: N-Acetyl-G-Glutamyl-Phosphate Reductase, Irreversible, Mitochondrial | n-acetylglutamyl-phosphate + NADPH + H+ <=> 2-Acetamido-5-oxopentanoate + NADP + Phosphate | cytosol | 1.2.1.38 | bun:Bun01g_03020 | -
rxn30089_c: 2-N-acetyl-L-ornithine:2-oxoglutarate 5-aminotransferase | 2-Oxoglutarate + N-Acetylornithine <=> L-Glutamate + 2-Acetamido-5-oxopentanoate | cytosol | 2.6.1.11 | bun:Bun01g_03030 | -
rxn32253_c: L-erythro-4-Hydroxyglutamate:2-oxoglutarate aminotransferase | (2S,4R)-2-amino-4-hydroxypentanedioate + 2-Oxoglutarate <=> (2R)-2-hydroxy-4-oxopentanedioate + L-Glutamate | cytosol | 2.6.1.1, 2.6.1.23 | tta:Theth_1270 or bhl:Bache_2087 or bun:Bun01g_02040 | -
rxn38123_c: ATP-L-glutamate 5-phosphotransferase | ATP + L-Glutamate <=> L-Glutamyl 5-phosphate + ADP | cytosol | 2.7.2.11 | bun:Bun01g_03210 | -
rxn34567_c: Glutamate-5-Semialdehyde Dehydrogenase, Glyoxysome | NADPH + H+ + L-Glutamyl 5-phosphate => L-Glutamate5-semialdehyde + NADP + Phosphate | cytosol | 1.2.1.41 | bun:Bun01g_03220 | -
rxn14372_c: carbamoyl-phosphate:N2-succinyl-L-ornithine carbamoyltransferase | N2-Succinyl-L-ornithine + Carbamoylphosphate => N-Succinyl-L-citrulline + Phosphate + H+ | cytosol | 2.1.3.11 | bun:Bun01g_03230 | -
rxn38142_c: 4-Guanidinobutanamide amidohydrolase | 4-Guanidinobutanamide + H2O => 4-Guanidinobutanoate + NH3 | cytosol | 3.5.1.4 | lagg:B0E33_10030 | -
rxn38909_c: 1-pyrroline-5-carboxylate reductase | L-Proline + NADP <=> 1-Pyrroline-5-carboxylate + NADPH + 2 H+ | cytosol | 1.5.1.2 | bun:Bun01g_03040 | -
rxn38910_c: 1-pyrroline-5-carboxylate reductase | NAD + L-Proline <=> NADH + 2 H+ + 1-Pyrroline-5-carboxylate | cytosol | 1.5.1.2 | bun:Bun01g_03040 | -
rxn30397_c: HPROa | trans-4-Hydroxy-L-proline + NAD <=> 3-Hydroxy-L-1-pyrroline-5-carboxylate + NADH + 2 H+ | cytosol | 1.5.1.2 | bun:Bun01g_03040 | -
rxn30398_c: L-hydroxyproline dehydrogenase (NADP) | NADP + trans-4-Hydroxy-L-proline <=> NADPH + 2 H+ + 3-Hydroxy-L-1-pyrroline-5-carboxylate | cytosol | 1.5.1.2 | bun:Bun01g_03040 | -
rxn02090_c: Creatinine iminohydrolase | Creatinine + H2O + H+ <=> N-Methylhydantoin + NH3 | cytosol | 3.5.4.1, 3.5.4.21 | loki:Lokiarch_40350 | -
rxn01374_c: Creatinine amidohydrolase | Creatinine + H2O <=> Creatine | cytosol | 3.5.2.10 | bun:Bun01g_22870 | -

Genes: bun:Bun01g_10090, bun:Bun01g_03020, bhf:C3V43_03630, bun:Bun01g_04290, bun:Bun01g_24870, cazo:G3A45_09980, bun:Bun01g_24820, bun:Bun01g_10100, bun:Bun01g_03230, chy:CHY_0471, tta:Theth_1270, bhl:Bache_2087, bun:Bun01g_02040, bun:Bun01g_27960, bun:Bun01g_03030, lagg:B0E33_10030, bun:Bun01g_03040, bun:Bun01g_03210, bun:Bun01g_03220, loki:Lokiarch_40350, bun:Bun01g_22870